One subsystem of AGORA2 Bifidobacterium animalis lactis V9, a genome-scale metabolic model of Bifidobacterium animalis lactis V9, version 2.01: 15 reactions and 8 genes.

1. 4-amino-4-deoxychorismate synthase, EC 2.6.1.85
   chorismate + L-glutamine -> 4-amino-4-deoxychorismate + L-glutamate  (cytosol)
   Genes: 573236.5.peg.83

2. dihydrofolate synthase, EC 6.3.2.12
   ATP + Dihydropteroate + L-glutamate -> ADP + 7,8-Dihydrofolate + H+ + phosphate  (cytosol)
   Genes: 573236.5.peg.1182 and 573236.5.peg.1182

3. dihydrofolate reductase, EC 1.5.1.3
   7,8-Dihydrofolate + NADP+ <-> Folate + NADPH  (cytosol)
   Genes: 573236.5.peg.472

4. Dihydrofolate Reductase, EC 1.5.1.3
   7,8-Dihydrofolate + H+ + NADPH <-> NADP+ + 5,6,7,8-Tetrahydrofolate  (cytosol)
   Genes: 573236.5.peg.472

5. TetrahydrofolateL-glutamate gamma-ligase (ADP-forming), EC 6.3.2.17
   ATP + L-glutamate + 5,6,7,8-Tetrahydrofolate -> ADP + H+ + phosphate + Tetrahydrofolyl-[Glu](2)  (cytosol)
   Genes: 573236.5.peg.1182 and 573236.5.peg.1182

6. Formate-Tetrahydrofolate Ligase, EC 6.3.2.17
   ATP + Formate + 5,6,7,8-Tetrahydrofolate -> 10-Formyltetrahydrofolate + ADP + phosphate  (cytosol)
   Genes: 573236.5.peg.236

7. Folylpolyglutamate Synthetase (10Fthf), EC 6.3.2.17
   10-Formyltetrahydrofolate + ATP + 4 L-glutamate -> 10-formyltetrahydrofolate-[Glu](5) + ADP + 3 H2O + H+ + phosphate  (cytosol)
   Genes: 573236.5.peg.1182 and 573236.5.peg.1182

8. Methenyltetrahydrofolate Cyclohydrolase, EC 3.5.4.9
   H2O + 5,10-Methenyltetrahydrofolate <-> 10-Formyltetrahydrofolate + H+  (cytosol)
   Genes: (573236.5.peg.997 and 573236.5.peg.997) or 573236.5.peg.236

9. alkaline phosphatase (Dihydroneopterin), EC 3.1.3.1
   7,8-dihydroneopterin 3-triphosphate(4-) + 3 H2O -> Dihydroneopterin + 2 H+ + 3 phosphate  (cytosol)

10. dihydroneopterin aldolase, EC 4.1.2.25
   Dihydroneopterin -> 2-Amino-4-hydroxy-6-hydroxymethyl-7,8-dihydropteridine + glycolaldehyde  (cytosol)
   Genes: 573236.5.peg.511

11. dihydropteroate synthase, EC 2.5.1.15
   2-Amino-4-hydroxy-6-hydroxymethyl-7,8-dihydropteridine + 4-Aminobenzoate -> Dihydropteroate + H2O  (cytosol)

12. 2-amino-4-hydroxy-6-hydroxymethyldihydropteridine diphosphokinase, EC 2.7.6.3
   2-Amino-4-hydroxy-6-hydroxymethyl-7,8-dihydropteridine + ATP -> 2-Amino-4-hydroxy-6-hydroxymethyl-7,8-dihydropteridine diphosphate + AMP + H+  (cytosol)
   Genes: 573236.5.peg.511

13. 5-Formethyltetrahydrofolate Cyclo-Ligase, EC 6.3.3.2
   5-formyltetrahydrofolate(2-) + ATP -> ADP + 5,10-Methenyltetrahydrofolate + phosphate  (cytosol)
   Genes: 573236.5.peg.374

14. Methylenetetrahydrofolate Dehydrogenase (NADP), EC 1.5.1.5
   5,10-Methylenetetrahydrofolate + NADP+ <-> 5,10-Methenyltetrahydrofolate + NADPH  (cytosol)
   Genes: 573236.5.peg.997 and 573236.5.peg.997

15. methylenetetrahydrofolate reductase NADPH2, EC 1.5.1.20
   5-Methyltetrahydrofolate + NADP+ <-> 2 H+ + 5,10-Methylenetetrahydrofolate + NADPH  (cytosol)
   Genes: 573236.5.peg.891

Genes: 573236.5.peg.83, 573236.5.peg.472, 573236.5.peg.1182, 573236.5.peg.511, 573236.5.peg.374, 573236.5.peg.236, 573236.5.peg.891, 573236.5.peg.997

Subsystem: Folate metabolism